# Citrate cycle (TCA cycle) - Escherichia coli O9 HS (commensal)
KEGG pathway ecx00020
Organism: Escherichia coli O9 HS (commensal) (Prokaryotes > Bacteria > Enterobacteria > Escherichia)
The steps and any description are KEGG's general ones. This genome's genes are matched to them by orthology.
Class: Metabolism > Carbohydrate metabolism

The citrate cycle (TCA cycle, Krebs cycle) is an important aerobic pathway for the final steps of the oxidation of carbohydrates and fatty acids. The cycle starts with acetyl-CoA, the activated form of acetate, derived from glycolysis and pyruvate oxidation for carbohydrates and from beta oxidation of fatty acids. The two-carbon acetyl group in acetyl-CoA is transferred to the four-carbon compound of oxaloacetate to form the six-carbon compound of citrate. In a series of reactions two carbons in citrate are oxidized to CO2 and the reaction pathway supplies NADH for use in the oxidative phosphorylation and other metabolic processes. The pathway also supplies important precursor metabolites including 2-oxoglutarate. At the end of the cycle the remaining four-carbon part is transformed back to oxaloacetate. According to the genome sequence data, many organisms seem to lack genes for the full cycle, but contain genes for specific segments.

Citrate cycle (TCA cycle, Krebs cycle) (module M00009, complete in this genome):
Step 1: Acetyl-CoA + Oxaloacetate <=> Citrate. Citrate + CoA <=> Acetyl-CoA + H2O + Oxaloacetate (R00351, EC 2.3.3.1). Catalysed by citrate synthase: gltA (EcHS_A0768).
Step 2: Citrate <=> Isocitrate. Citrate <=> cis-Aconitate + H2O (R01325, EC 4.2.1.3). Catalysed by aconitate hydratase: EcHS_A0825, acnA (EcHS_A1387); aconitate hydratase 2 / 2-methylisocitrate dehydratase: acnB (EcHS_A0122). Then: Isocitrate <=> cis-Aconitate + H2O (R01900, EC 4.2.1.3). Catalysed by aconitate hydratase: EcHS_A0825, acnA; aconitate hydratase 2 / 2-methylisocitrate dehydratase: acnB. Alternatively: Citrate <=> Isocitrate (R01324, EC 4.2.1.3). Catalysed by aconitate hydratase: EcHS_A0825, acnA; aconitate hydratase 2 / 2-methylisocitrate dehydratase: acnB.
Step 3: Isocitrate => 2-Oxoglutarate. Isocitrate + NADP+ <=> Oxalosuccinate + NADPH + H+ (R01899, EC 1.1.1.42). Catalysed by isocitrate dehydrogenase: icd (EcHS_A1256). Then: Oxalosuccinate <=> 2-Oxoglutarate + CO2 (R00268, EC 1.1.1.42). Catalysed by isocitrate dehydrogenase: icd. Alternatively: Isocitrate + NADP+ <=> 2-Oxoglutarate + CO2 + NADPH + H+ (R00267, EC 1.1.1.42). Catalysed by isocitrate dehydrogenase: icd.
Step 4: 2-Oxoglutarate + Enzyme N6-(lipoyl)lysine => [Dihydrolipoyllysine-residue succinyltransferase] S-succinyldihydrolipoyllysine. 2-Oxoglutarate + Thiamin diphosphate <=> 3-Carboxy-1-hydroxypropyl-ThPP + CO2 (R00621, EC 1.2.4.2). Catalysed by 2-oxoglutarate dehydrogenase E1 component: sucA (EcHS_A0773). Then: 3-Carboxy-1-hydroxypropyl-ThPP + Enzyme N6-(lipoyl)lysine <=> [Dihydrolipoyllysine-residue succinyltransferase] S-succinyldihydrolipoyllysine + Thiamin diphosphate (R03316, EC 1.2.4.2). Catalysed by 2-oxoglutarate dehydrogenase E1 component: sucA. Alternatively: 2-Oxoglutarate + Enzyme N6-(lipoyl)lysine <=> [Dihydrolipoyllysine-residue succinyltransferase] S-succinyldihydrolipoyllysine + CO2 (R01700, EC 1.2.4.2). Catalysed by 2-oxoglutarate dehydrogenase E1 component: sucA.
Step 5: [Dihydrolipoyllysine-residue succinyltransferase] S-succinyldihydrolipoyllysine <=> Succinyl-CoA + Enzyme N6-(dihydrolipoyl)lysine. Succinyl-CoA + Enzyme N6-(dihydrolipoyl)lysine <=> CoA + [Dihydrolipoyllysine-residue succinyltransferase] S-succinyldihydrolipoyllysine (R02570, EC 2.3.1.61). Catalysed by 2-oxoglutarate dehydrogenase E2 component (dihydrolipoamide succinyltransferase): sucB (EcHS_A0774).
Step 6: Enzyme N6-(dihydrolipoyl)lysine <=> Enzyme N6-(lipoyl)lysine. Enzyme N6-(dihydrolipoyl)lysine + NAD+ <=> Enzyme N6-(lipoyl)lysine + NADH + H+ (R07618, EC 1.8.1.4). Catalysed by dihydrolipoyl dehydrogenase: lpdA (EcHS_A0120).
Step 7: Succinyl-CoA <=> Succinate. ATP + Succinate + CoA <=> ADP + Orthophosphate + Succinyl-CoA (R00405, EC 6.2.1.5). Catalysed by succinyl-CoA synthetase alpha subunit: sucD (EcHS_A0776); succinyl-CoA synthetase beta subunit: sucC (EcHS_A0775).
Step 8: Succinate <=> Fumarate. Quinone + Succinate <=> Hydroquinone + Fumarate (R02164, EC 1.3.5.1). Catalysed by succinate dehydrogenase flavoprotein subunit: sdhA (EcHS_A0771); succinate dehydrogenase iron-sulfur subunit: sdhB (EcHS_A0772); succinate dehydrogenase cytochrome b subunit: sdhC (EcHS_A0769); succinate dehydrogenase membrane anchor subunit: sdhD (EcHS_A0770); succinate dehydrogenase flavoprotein subunit: frdA (EcHS_A4398); succinate dehydrogenase iron-sulfur subunit: frdB (EcHS_A4397); succinate dehydrogenase subunit C: frdC (EcHS_A4396); succinate dehydrogenase subunit D: frdD (EcHS_A4395).
Step 9: Fumarate <=> (S)-Malate. (S)-Malate <=> Fumarate + H2O (R01082, EC 4.2.1.2). Catalysed by fumarate hydratase D: EcHS_A1756; fumarate hydratase, class I: fumA (EcHS_A1687), fumB (EcHS_A4363); fumarate hydratase, class II: fumC (EcHS_A1686); fumarate hydratase E: EcHS_A3087.
Step 10: (S)-Malate => Oxaloacetate. (S)-Malate + NAD+ <=> Oxaloacetate + NADH + H+ (R00342, EC 1.1.1.37). Catalysed by malate dehydrogenase: mdh (EcHS_A3425). Alternatively: (S)-Malate + Quinone <=> Oxaloacetate + Hydroquinone (R00361, EC 1.1.5.4). Catalysed by malate dehydrogenase (quinone): mqo (EcHS_A2349).

Pyruvate oxidation, pyruvate => acetyl-CoA (module M00307, complete in this genome):
Step 1: Pyruvate + Thiamin diphosphate => 2-(alpha-Hydroxyethyl)thiamine diphosphate. Pyruvate + Thiamin diphosphate <=> 2-(alpha-Hydroxyethyl)thiamine diphosphate + CO2 (R00014, EC 1.2.4.1). Catalysed by pyruvate dehydrogenase E1 component: aceE (EcHS_A0118).
Step 2: 2-(alpha-Hydroxyethyl)thiamine diphosphate + Enzyme N6-(lipoyl)lysine <=> [Dihydrolipoyllysine-residue acetyltransferase] S-acetyldihydrolipoyllysine + Thiamin diphosphate (R03270, EC 1.2.4.1). Catalysed by pyruvate dehydrogenase E1 component: aceE.
Step 3: [Dihydrolipoyllysine-residue acetyltransferase] S-acetyldihydrolipoyllysine <=> Acetyl-CoA + Enzyme N6-(dihydrolipoyl)lysine. Acetyl-CoA + Enzyme N6-(dihydrolipoyl)lysine <=> CoA + [Dihydrolipoyllysine-residue acetyltransferase] S-acetyldihydrolipoyllysine (R02569, EC 2.3.1.12). Catalysed by pyruvate dehydrogenase E2 component (dihydrolipoyllysine-residue acetyltransferase): aceF (EcHS_A0119).
Alternative to steps 1-3: Pyruvate => Acetyl-CoA. Pyruvate + CoA + NAD+ <=> Acetyl-CoA + CO2 + NADH + H+ (R00209, EC 1.2.1.104). Catalysed by pyruvate dehydrogenase E1 component: aceE; dihydrolipoyl dehydrogenase: lpdA; pyruvate dehydrogenase E2 component (dihydrolipoyllysine-residue acetyltransferase): aceF. Alternatively: 2 Reduced ferredoxin + Acetyl-CoA + CO2 + 2 H+ <=> 2 Oxidized ferredoxin + Pyruvate + CoA (R01196, EC 1.2.7.1). Catalysed by pyruvate-ferredoxin/flavodoxin oxidoreductase: ydbK (EcHS_A1464). Alternatively: Pyruvate + CoA + Oxidized flavodoxin <=> Acetyl-CoA + CO2 + Reduced flavodoxin (R10866, EC 1.2.8.1). Catalysed by pyruvate-ferredoxin/flavodoxin oxidoreductase: ydbK.
Step 4: Enzyme N6-(dihydrolipoyl)lysine <=> Enzyme N6-(lipoyl)lysine. Reaction R07618 (lpdA), as in step 6 of module M00009.

Further reactions:
Oxaloacetate => Phosphoenolpyruvate. ATP + Oxaloacetate <=> ADP + Phosphoenolpyruvate + CO2 (R00341, EC 4.1.1.49). Catalysed by phosphoenolpyruvate carboxykinase (ATP): pckA (EcHS_A3600).

Modules complete in this genome:
Citrate cycle, first carbon oxidation, oxaloacetate => 2-oxoglutarate (M00010)
Citrate cycle, second carbon oxidation, 2-oxoglutarate => oxaloacetate (M00011)
Gluconeogenesis, oxaloacetate => fructose-6P (M00003)
Citrate cycle (TCA cycle, Krebs cycle) (M00009)
Pyruvate oxidation, pyruvate => acetyl-CoA (M00307)
Methylcitrate cycle (M00982)
